Cardiolipin Biosynthesis CL(18:1(9Z)/18:1(9Z)/20:3(11Z,14Z,17Z)/16:0) (SMP0652840)

Organism: Rattus norvegicus
Category: Metabolite Pathway / Metabolic
Propagated by homology from SMP0214681

Description
Cardiolipin (CL) is an important component of the inner mitochondrial membrane where it constitutes about 20% of the total lipid composition. It is essential for the optimal function of numerous enzymes that are involved in mitochondrial energy metabolism (Wikipedia). Cardiolipin biosynthesis occurs mainly in the mitochondria, but there also exists an alternative synthesis route for CDP-diacylglycerol that takes place in the endoplasmic reticulum. This second route may supplement this pathway. All membrane-localized enzymes are coloured dark green in the image. First, dihydroxyacetone phosphate (or glycerone phosphate) from glycolysis is used by the cytosolic enzyme glycerol-3-phosphate dehydrogenase [NAD(+)] to synthesize sn-glycerol 3-phosphate. Second, the mitochondrial outer membrane enzyme glycerol-3-phosphate acyltransferase esterifies an acyl-group to the sn-1 position of sn-glycerol 3-phosphate to form 1-acyl-sn-glycerol 3-phosphate (lysophosphatidic acid or LPA). Third, the enzyme 1-acyl-sn-glycerol-3-phosphate acyltransferase converts LPA into phosphatidic acid (PA or 1,2-diacyl-sn-glycerol 3-phosphate) by esterifying an acyl-group to the sn-2 position of the glycerol backbone. PA is then transferred to the inner mitochondrial membrane to continue cardiolipin synthesis. Fourth, magnesium-dependent phosphatidate cytidylyltransferase catalyzes the conversion of PA into CDP-diacylglycerol. Fifth, CDP-diacylglycerol--glycerol-3-phosphate 3-phosphatidyltransferase synthesizes phosphatidylglycerophosphate (PGP). Sixth, phosphatidylglycerophosphatase and protein-tyrosine phosphatase dephosphorylates PGP to form phosphatidylglycerol (PG). Last, cardiolipin synthase catalyzes the synthesis of cardiolipin by transferring a phosphatidyl group from a second CDP-diacylglycerol to PG. It requires a divalent metal cation cofactor.

References
PMID 15057822, PMID 22673903, PMID 15489334, PMID 15632090